1095685.4 (emmamglass/PATHGENN), a genome-scale metabolic model of Neisseria meningitidis M7124: subsystems with one or two reactions
The model file names no subsystems; reactions are grouped by the subsystem or pathway that their identifiers have in BiGG, VMH, KEGG or MetaCyc, so a group may be only a fragment of its pathway.
The model names genes by KEGG entries, such as nmd:NMBG2136_1521. These are probably homologs, not this organism's own genes.

D-Alanine metabolism
- L-Alanine <=> D-Alanine in the cytosol. ALAR (EC 5.1.1.1), encoded by nmd:NMBG2136_1521.
- 2 D-Alanine + ATP => Ala-Ala + ADP + Phosphate + H+ in the cytosol. ALAALAr (EC 6.3.2.4), encoded by nmc:NMC1740 or gme:Gmet_0415.

Lipoic acid metabolism
- Apoprotein + Octanoyl-ACP <=> Protein N6-(octanoyl)lysine + ACP + H+ in the cytosol. octanoyl-[acp]:protein N6-octanoyltransferase (EC 2.3.1.181), encoded by nmi:NMO_1023.

superpathway of seleno-compound metabolism
- Selenide + O-Acetyl-L-serine <=> Selenocysteine + Acetate in the cytosol. O3-Acetyl-L-serine acetate-lyase (adding hydrogen sulfide) (EC 2.5.1.47), encoded by nme:NMB0763 or pfla:Pflav_073950.

Sphingolipid metabolism
- Cerebroside + 5-acetamido-3,5-dideoxy-D-glycero-beta-D-galacto-non-2-ulopyranosonate <=> GM4 + H2O in the cytosol. Acylneuraminyl hydrolase (EC 3.2.1.18), encoded by fcl:A4G17_07460.

unsaturated, even numbered fatty acid beta-oxidation
- 3-Hydroxybutanoyl-CoA <=> H2O + Crotonyl-CoA in the cytosol. Atech2 (EC 4.2.1.119, 4.2.1.17, 4.2.1.55), encoded by dex:HWD60_13890.

pyruvate fermentation to acetate and lactate I
- NAD + CoA + Pyruvate <=> NADH + CO2 + Acetyl-CoA in the cytosol. Pyruvate Dehydrogenase (EC 1.2.1.-, 1.2.1.M10, 1.2.4.1), encoded by nmc:NMC1278 or nmd:NMBG2136_1243 or nmd:NMBG2136_0919 or nmc:NMC0933 or nmc:NMC1280.

Styrene degradation
- Acrylamide + H2O => Acrylate + NH3 in the cytosol. Acrylamidase (EC 3.5.1.4), encoded by vei:Veis_0353 or lagg:B0E33_10030.
- NH3 + PACT => Benzyl cyanide + 2 H2O + H+ in the cytosol. NIT2 (NITRILASE 2) (EC 3.5.5.1), encoded by pse:NH8B_1273.

Galactose metabolism
- UDP-glucose <=> UDP-galactose in the cytosol. 4-epimerase (EC 5.1.3.2), encoded by nme:NMB0064 or nmz:NMBNZ0533_0083 or nmx:NMA510612_0202 or mbas:ALGA_1254.

Inositol phosphate metabolism
- Inositol 1-phosphate + H2O => L-Inositol + Phosphate in the cytosol. 1D-myo-Inositol 1-phosphate phosphohydrolase (EC 3.1.3.25), encoded by nma:NMA0529 or nmp:NMBB_1491.
- Inositol 4-phosphate + H2O => Phosphate + L-Inositol in the cytosol. 1D-myo-Inositol 4-phosphate phosphohydrolase (EC 3.1.3.25), encoded by nma:NMA0529 or nmp:NMBB_1491.

molybdenum cofactor biosynthesis
- Molybdopterin + ATP <=> 5'-O-{[({[(5aR,8R,9aR)-2-amino-4-oxo-6-sulfanyl-7-sulfido-3,5,5a,8,9a,10-hexahydro-4H-pyrano[3,2-g]pteridin-8-yl]methoxy}phosphinato)oxy]phosphinato}adenosine + PPi in the cytosol. ATP:molybdopterin adenylyltransferase (EC 2.7.7.75), encoded by rpne:NCTC8284_03738.
- Molybdate + H+ + 5'-O-{[({[(5aR,8R,9aR)-2-amino-4-oxo-6-sulfanyl-7-sulfido-3,5,5a,8,9a,10-hexahydro-4H-pyrano[3,2-g]pteridin-8-yl]methoxy}phosphinato)oxy]phosphinato}adenosine <=> Mo-molybdopterin + H2O + AMP in the cytosol. Adenylyl-Molybdopterin:Molybdate Molybdate Transferase (Amp-Forming) (EC 2.10.1.1), encoded by jlv:G3257_23770 or iva:Isova_2221 or aai:AARI_04680.

C5-Branched dibasic acid metabolism
- Itaconate + ATP + CoA <=> Itaconyl-CoA + ADP + Phosphate in the cytosol. Itaconate--CoA ligase (ADP-forming) (EC 6.2.1.5), encoded by nmc:NMC0935 or nmc:NMC0936.

Glycosphingolipid biosynthesis - ganglio series
- GM2 + H2O <=> N-Acetyl-beta-D-galactosamine + GM3 in the cytosol. N-Acetyl-D-galactosaminyl-(N-acetylneuraminyl)-D-galactosyl-D- glucosylceramide N-acetylhexosaminohydrolase (EC 3.2.1.52), encoded by gdj:Gdia_1396 or fls:GLV81_17580.

Chloroalkane and chloroalkene degradation
- Ethyne + H2O + ATP + H+ + Reducedferredoxin <=> Ethylene + ADP + Phosphate + Oxidizedferredoxin in the cytosol. Reduced Ferredoxin:Acetylene Oxidoreductase (Atp-Hydrolysing) (EC 1.18.6.1), encoded by fpla:A4U99_06700 or mmq:MmarC5_1528.
- cis-3-Chloro-2-propene-1-ol + NAD <=> cis-3-Chloroallyl aldehyde + NADH + H+ in the cytosol. cis-3-Chloro-2-propene-1-ol:NAD+ oxidoreductase (EC 1.1.1.1), encoded by halr:EFA46_010005 or nme:NMB1304 or std:SPPN_10495 or nmc:NMC0486.

Glycerolipid metabolism
- Diglucosyl-diacylglycerol + Phosphatidylglycerol <=> Glycerophosphoglycoglycerolipid + 1,2-Diacyl-sn-glycerol in the cytosol. Phosphatidylglycerol:Membrane-Derived-Oligosaccharide-D-Glucose Glycerophosphotransferase (EC 2.7.8.20), encoded by rxy:Rxyl_0854 or hsd:SD1D_2114.
- 1,2-Diacyl-sn-glycerol + ATP <=> 1,2-diacyl-sn-glycerol 3-phosphate + ADP + H+ in the cytosol. ATP:1,2-diacylglycerol 3-phosphotransferase (EC 2.7.1.107), encoded by apr:Apre_0330 or nmp:NMBB_1782.

Naphthalene degradation
- (2-Naphthyl)methanol + NAD <=> 2-Naphthaldehyde + NADH + H+ in the cytosol. Alcohol:Nad+ Oxidoreductase (EC 1.1.1.1), encoded by halr:EFA46_010005 or nme:NMB1304 or std:SPPN_10495 or nmc:NMC0486.
- 1-Naphthalenemethanol + NAD <=> 1-Naphthaldehyde + NADH + H+ in the cytosol. 1-Hydroxymethylnaphthalene:Nad+ Oxidoreductase (EC 1.1.1.1), encoded by halr:EFA46_010005 or nme:NMB1304 or std:SPPN_10495 or nmc:NMC0486.

Aminoacyl-tRNA biosynthesis
- Glu-tRNA(Gln) + H2O + ATP + L-Glutamine <=> Gln-tRNA(Gln) + ADP + Phosphate + L-Glutamate + H+ in the cytosol. Glu-Trna(Gln):L-Glutamine Amido-Ligase(Adp-Forming) (EC 6.3.5.7), encoded by nmc:NMC1290 or nmc:NMC1293 or nmc:NMC1291.
- Asn-tRNA(Asn) + ADP + Phosphate + L-Glutamate + 2 H+ <=> Asp-tRNA(Asn) + H2O + ATP + L-Glutamine in the cytosol. Asp-tRNA(Asn):L-glutamine amido-ligase (ADP-forming) (EC 6.3.5.6), encoded by nmc:NMC1290 or nmc:NMC1293 or nmc:NMC1291.

Butanoate metabolism
- BDOH + NAD <=> ACTN + NADH + H+ in the cytosol. (R,R)-Butane-2,3-diol:NAD+ oxidoreductase (EC 1.1.1.4), encoded by nmw:NMAA_0457.
- (-)-acetoin + NAD <=> DTYL + NADH + H+ in the cytosol. (R)-Acetoin:NAD+ oxidoreductase (EC 1.1.1.303), encoded by nmw:NMAA_0457.

Pentose and glucuronate interconversions
- Glucose-1-phosphate + UTP <=> PPi + UDP-glucose in the cytosol. GALU (EC 2.7.7.9), encoded by nbl:GJV52_01500 or nmd:NMBG2136_0576.
- D-Altronate + NAD <=> D-Tagaturonate + NADH + H+ in the cytosol. D-Altronate:NAD+ 3-oxidoreductase (EC 1.1.1.58), encoded by sbu:SpiBuddy_3010.

Biosynthesis of unsaturated fatty acids
- 3-Oxostearoyl-CoA + NADPH + H+ <=> 3-Hydroxystearoyl-CoA + NADP in the cytosol. rxn07573 (EC 1.1.1.-), encoded by nmd:NMBG2136_0298.

Carbon fixation in photosynthetic organisms
- D-fructose-6-phosphate + Glyceraldehyde3-phosphate <=> D-Xylulose5-phosphate + D-Erythrose4-phosphate in the cytosol. Transketolase, Putative (EC 2.2.1.1), encoded by nmp:NMBB_1097.
- Glycerone-phosphate + D-Erythrose4-phosphate <=> Sedoheptulose 1,7-bisphosphate in the cytosol. Sedoheptulose 1,7-Bisphosphate D-Glyceraldehyde-3-Phosphate-Lyase (EC 4.1.2.-, 4.1.2.13), encoded by nmd:NMBG2136_0351.

glycerol degradation V
- Glycerone + Phosphoenolpyruvate => Pyruvate + Glycerone-phosphate in the cytosol. Phosphoenolpyruvate:glycerone phosphotransferase (EC 2.7.1.121), encoded by plap:EAO79_14435.

superpathway of cytosolic glycolysis (plants), pyruvate dehydrogenase and TCA cycle
- NAD + CoA + 2-Oxoglutarate <=> NADH + CO2 + Succinyl-CoA in the cytosol. 2-Oxoglutarate dehydrogenase complex (EC 1.2.1.M9, 1.2.4.2, 1.8.1.4), encoded by nmc:NMC0932 or nmd:NMBG2136_0919 or nmc:NMC0933 or nmc:NMC1280 or nmd:NMBG2136_0926.

Lysine degradation
- 5-Oxopentanoate + H2O + NAD <=> Glutarate + NADH + 2 H+ in the cytosol. glutarate-semialdehyde:NAD+ oxidoreductase (EC 1.2.1.20), encoded by nmc:NMC1423.

Kdo transfer to lipid IVA III (Chlamydia)
- CMP-KDO + kdo2-lipid iva <=> Kdo3-lipid IVA + CMP + H+ in the cytosol. Cmp-3-Deoxy-D-Manno-Oct-2-Ulosonate:(Kdo)2-Lipid Iva 3-Deoxy-D-Manno-Oct-2-Ulosonate Transferase [(2->8) Glycosidic Bond-Forming] (EC 2.4.99.14), encoded by nmc:NMC2152 or hor:Hore_18890.

Limonene and pinene degradation
- (4S,7R)-4-Isopropenyl-7-methyl-2-oxo-oxepanone + H2O => (3S)-6-Hydroxy-3-isopropenyl-heptanoate + H+ in the cytosol. 4-isopropenyl-7-methyloxepan-2-one lactonohydrolase (EC 3.1.1.83), encoded by lmoi:VV02_08280.

Caprolactam degradation
- 2-Oxepanone + H2O => 6-Hydroxyhexanoate + H+ in the cytosol. epsilon-Caprolactone lactonohydrolase (EC 3.1.1.-, 3.1.1.17), encoded by lmoi:VV02_08280.

Ether lipid metabolism
- 1-Radyl-2-acyl-sn-glycero-3-phosphocholine + H2O <=> 1-Alkyl-sn-glycero-3-phosphocholine + Carboxylic acid + H+ in the cytosol. Plasmanylcholine 2-acylhydrolase (EC 3.1.1.4), encoded by nmh:NMBH4476_0457 or nma:NMA2021.
- Plasmenylethanolamine + H2O <=> 1-Alkenylglycerophosphoethanolamine + Carboxylic acid + H+ in the cytosol. Plasmenylethanolamine 2-acylhydrolase (EC 3.1.1.4), encoded by nmh:NMBH4476_0457 or nma:NMA2021.

enterobacterial common antigen biosynthesis
- UDP-N-acetylglucosamine + Undecaprenylphosphate <=> Undecaprenyl diphospho N-acetyl-glucosamine + UMP in the cytosol. Udp-N-Acetyl-D-Glucosamine:Undecaprenyl-Phosphate N-Acetyl-D-Glucosamine Phosphotransferase (EC 2.7.8.33), encoded by gur:Gura_3046.

Biosynthesis of type II polyketide backbone
- 7,9,12-Octaketide intermediate 2 <=> 7,9,12-Octaketide intermediate 3 + 2 H2O in the cytosol. R09265 (EC 4.2.1.-), encoded by cai:Caci_3550.

Butirosin and neomycin biosynthesis
- FMNH2 + NAD <=> NADH + FMN + H+ in the cytosol. FMNH2:NAD+ oxidoreductase (EC 1.5.1.-, 1.5.1.29, 1.5.1.39), encoded by nmp:NMBB_2105 or lje:BUE77_07795.

superpathway of (Kdo)2-lipid A biosynthesis
- D-Ribulose5-phosphate <=> D-Arabinose5-phosphate in the cytosol. D-Arabinose-5-Phosphate Aldose-Ketose-Isomerase (EC 5.3.1.13), encoded by nmc:NMC1816.

cyanate degradation
- H+ + H2CO3 <=> H2O + CO2 in the cytosol. Carbonic acid hydro-lyase (EC 4.2.1.1), encoded by nme:NMB2025.

Arachidonic acid metabolism
- 15(S)-HPETE + 2 GSH => Oxidized glutathione + 15(S)-HETE + H2O in the cytosol. Glutathione: 15-HPETE oxidoreductase (EC 1.11.1.9), encoded by nme:NMB1621.
- 5(S)-HPETE + 2 GSH => 5-HETE + H2O + Oxidized glutathione in the cytosol. Glutathione: 5-HPETE oxidoreductase (EC 1.11.1.9), encoded by nme:NMB1621.

glycolate degradation II
- H+ + 6 Glycolate => 4 H2O + 2 CO2 + Acetate + 2 Succinate in the cytosol. RXN-1744, no gene assigned.

pyoverdine I biosynthesis
- 2 N5-formyl-N5-hydroxy-L-ornithine + 11 ATP + L-Glutamate + L-Lysine + L-Arginine + 2 L-Serine + L-Tyrosine + 2 L-Threonine + L-2,4-Diaminobutyrate <=> ferribactin + H2O + 11 PPi + 11 AMP + 22 H+ in the cytosol. rxn42091_c, no gene assigned.
- 2 N5-formyl-N5-hydroxy-L-ornithine + L-Glutamate + L-Lysine + L-Arginine + 2 L-Serine + L-Tyrosine + 2 L-Threonine + L-2,4-Diaminobutyrate <=> ferribactin + 12 H2O in the cytosol. RXN-11126, no gene assigned.

assimilatory sulfate reduction II
- 6 Oxidized-ferredoxins + 3 H2O + H2S <=> 6 Reduced-ferredoxins + 6 H+ + Sulfite in the cytosol. SULFITE-REDUCTASE-FERREDOXIN-RXN (EC 1.8.7.1), no gene assigned.

L-lysine biosynthesis I
- Pyruvate + L-Aspartate4-semialdehyde => Dihydrodipicolinate + 2 H2O + H+ in the cytosol. L-Aspartate-4-Semialdehyde Hydro-Lyase (Adding Pyruvate And Cyclizing) (EC 4.2.1.52), no gene assigned.

iron reduction and absorption
- 2 Fe2+ [extracellular] <=> 2 Fe2+ [cytosol]. RXN-9458.ce, no gene assigned.

L-methionine biosynthesis IV (archaea)
- 3 H+ + H2S + L-Aspartate4-semialdehyde + 2 Reduced-ferredoxins <=> H2O + Homocysteine + 2 Oxidized-ferredoxins in the cytosol. rxn41427_c (EC 2.8.1.m), no gene assigned.

1,3-propanediol biosynthesis (engineered)
- D-Glucose [extracellular] + H+ [extracellular] <=> D-Glucose [cytosol] + H+ [cytosol]. D-glucose transport in via proton symport, no gene assigned.